AGORA 1.03 Bacillus pseudofirmus OF4: Galactose metabolism
Organism: Bacillus pseudofirmus OF4
4 reactions and 4 genes.

1. 2-dehydro-3-deoxy-6-phosphogalactonate aldolase (DDPGALA), EC 4.1.2.21, 4.1.2.55
   2-Dehydro-3-deoxy-D-galactonate 6-phosphate ⇌ Glyceraldehyde 3-phosphate + pyruvate  (cytosol)
   Genes: g.1270.peg.702

2. UTP-Glucose-1-Phosphate Uridylyltransferase (GALU)
   D-Glucose 1-phosphate + H+ + UTP ⇌ Diphosphate + UDPglucose  (cytosol)
   Genes: g.1270.peg.111

3. UDPglucose 4-Epimerase (UDPG4E), EC 5.1.3.2
   UDPglucose ⇌ UDP-D-galactose(2-)  (cytosol)
   Genes: g.1270.peg.3280

4. b-galactosidase (LACZ), EC 3.2.1.108, 3.2.1.23
   H2O + Lactose → D-Galactose + D-glucose  (cytosol)
   Genes: g.1270.peg.2281 or g.1270.peg.2281

Genes: g.1270.peg.702, g.1270.peg.111, g.1270.peg.2281, g.1270.peg.3280